Carbon metabolism - Tenacibaculum vairaonense
KEGG pathway tvai01200
Organism: Tenacibaculum vairaonense (Prokaryotes > Bacteria > Bacteroidota > Tenacibaculum)
Projected from a reference pathway through KEGG orthologs, so not all of it need apply to this organism.
Only part of this genome's gene assignments is listed here.
Class: Pathway map

[Glycolysis, core module involving three-carbon compounds (module M00002, complete in this genome)]
1) Glycerone phosphate <=> D-Glyceraldehyde 3-phosphate. D-Glyceraldehyde 3-phosphate <=> Glycerone phosphate (R01015, EC 5.3.1.1). Catalysed by triosephosphate isomerase (TIM): tpiA (T19A02B_2084).
2) D-Glyceraldehyde 3-phosphate <=> 3-Phospho-D-glyceroyl phosphate. D-Glyceraldehyde 3-phosphate + Orthophosphate + NAD+ <=> 3-Phospho-D-glyceroyl phosphate + NADH + H+ (R01061, EC 1.2.1.12). Catalysed by glyceraldehyde 3-phosphate dehydrogenase (phosphorylating): gap (T19A02B_1747), gapA (T19A02B_1835), gapA (T19A02B_1836).
3) 3-Phospho-D-glyceroyl phosphate <=> 3-Phospho-D-glycerate. ATP + 3-Phospho-D-glycerate <=> ADP + 3-Phospho-D-glyceroyl phosphate (R01512, EC 2.7.2.3). Catalysed by phosphoglycerate kinase: pgk (T19A02B_2784).
4) 3-Phospho-D-glycerate <=> 2-Phospho-D-glycerate. 2-Phospho-D-glycerate <=> 3-Phospho-D-glycerate (R01518, EC 5.4.2.12). Catalysed by 2,3-bisphosphoglycerate-independent phosphoglycerate mutase: gpmI (T19A02B_3731).
5) 2-Phospho-D-glycerate <=> Phosphoenolpyruvate. 2-Phospho-D-glycerate <=> Phosphoenolpyruvate + H2O (R00658, EC 4.2.1.11). Catalysed by enolase 1/2/3: eno (T19A02B_2024).
6) Phosphoenolpyruvate => Pyruvate. ATP + Pyruvate <=> ADP + Phosphoenolpyruvate (R00200, EC 2.7.1.40). Catalysed by pyruvate kinase: pyk (T19A02B_2697).

[Citrate cycle, second carbon oxidation, 2-oxoglutarate => oxaloacetate (module M00011, complete in this genome)]
1) 2-Oxoglutarate + Enzyme N6-(lipoyl)lysine => [Dihydrolipoyllysine-residue succinyltransferase] S-succinyldihydrolipoyllysine. 2-Oxoglutarate + Thiamin diphosphate <=> 3-Carboxy-1-hydroxypropyl-ThPP + CO2 (R00621, EC 1.2.4.2). Catalysed by 2-oxoglutarate dehydrogenase E1 component: sucA (T19A02B_3553). Then: 3-Carboxy-1-hydroxypropyl-ThPP + Enzyme N6-(lipoyl)lysine <=> [Dihydrolipoyllysine-residue succinyltransferase] S-succinyldihydrolipoyllysine + Thiamin diphosphate (R03316, EC 1.2.4.2). Catalysed by 2-oxoglutarate dehydrogenase E1 component: sucA. Alternatively: 2-Oxoglutarate + Enzyme N6-(lipoyl)lysine <=> [Dihydrolipoyllysine-residue succinyltransferase] S-succinyldihydrolipoyllysine + CO2 (R01700, EC 1.2.4.2). Catalysed by 2-oxoglutarate dehydrogenase E1 component: sucA.
2) [Dihydrolipoyllysine-residue succinyltransferase] S-succinyldihydrolipoyllysine => Succinyl-CoA + Enzyme N6-(dihydrolipoyl)lysine. Reaction R02570.
3) Enzyme N6-(dihydrolipoyl)lysine => Enzyme N6-(lipoyl)lysine. Enzyme N6-(dihydrolipoyl)lysine + NAD+ <=> Enzyme N6-(lipoyl)lysine + NADH + H+ (R07618, EC 1.8.1.4). Catalysed by dihydrolipoyl dehydrogenase: lpdA (T19A02B_1288), odhL (T19A02B_1630).
4) Succinyl-CoA <=> Succinate. ATP + Succinate + CoA <=> ADP + Orthophosphate + Succinyl-CoA (R00405, EC 6.2.1.5). Catalysed by succinyl-CoA synthetase alpha subunit: sucD (T19A02B_1125); succinyl-CoA synthetase beta subunit: sucC (T19A02B_1869).
5) Succinate <=> Fumarate. Quinone + Succinate <=> Hydroquinone + Fumarate (R02164, EC 1.3.5.1). Catalysed by succinate dehydrogenase flavoprotein subunit: T19A02B_3056.
6) Fumarate <=> (S)-Malate. (S)-Malate <=> Fumarate + H2O (R01082, EC 4.2.1.2). Catalysed by fumarate hydratase, class II: fumC (T19A02B_0503).
7) (S)-Malate <=> Oxaloacetate. (S)-Malate + NAD+ <=> Oxaloacetate + NADH + H+ (R00342, EC 1.1.1.37). Catalysed by malate dehydrogenase: mdh (T19A02B_0591).

[Citrate cycle, first carbon oxidation, oxaloacetate => 2-oxoglutarate (module M00010, complete in this genome)]
1) Oxaloacetate + Acetyl-CoA <=> Citrate. Citrate + CoA <=> Acetyl-CoA + H2O + Oxaloacetate (R00351, EC 2.3.3.1). Catalysed by citrate synthase: gltA (T19A02B_2023).
2) Citrate => Isocitrate. Reaction R01325 then R01900 or R01324.
3) Isocitrate => 2-Oxoglutarate. Isocitrate + NADP+ <=> Oxalosuccinate + NADPH + H+ (R01899, EC 1.1.1.42). Catalysed by isocitrate dehydrogenase: icd (T19A02B_1065). Then: Oxalosuccinate <=> 2-Oxoglutarate + CO2 (R00268, EC 1.1.1.42). Catalysed by isocitrate dehydrogenase: icd. Alternatively: Isocitrate + NADP+ <=> 2-Oxoglutarate + CO2 + NADPH + H+ (R00267, EC 1.1.1.42). Catalysed by isocitrate dehydrogenase: icd.

[Glycolysis (Embden-Meyerhof pathway), glucose => pyruvate (module M00001, partly present)]
1) alpha-D-Glucose => alpha-D-Glucose 6-phosphate. Reaction R01786 or R02189 or R09085.
2) alpha-D-Glucose 6-phosphate <=> D-Fructose 6-phosphate (R13199, EC 5.3.1.9). Catalysed by glucose-6-phosphate isomerase: pgi (T19A02B_2803).
3) D-Fructose 6-phosphate => D-Fructose 1,6-bisphosphate. ATP + D-Fructose 6-phosphate <=> ADP + D-Fructose 1,6-bisphosphate (R00756, EC 2.7.1.11). Catalysed by 6-phosphofructokinase 1: pfkA (T19A02B_1837).
4) D-Fructose 1,6-bisphosphate <=> Glycerone phosphate + D-Glyceraldehyde 3-phosphate (R01068, EC 4.1.2.13). Catalysed by fructose-bisphosphate aldolase, class II: fbaA (T19A02B_3864).
5) Glycerone phosphate <=> D-Glyceraldehyde 3-phosphate. Reaction R01015 (tpiA), as in step 1 of module M00002.
6) D-Glyceraldehyde 3-phosphate <=> 3-Phospho-D-glyceroyl phosphate. Reaction R01061 (gap, gapA), as in step 2 of module M00002.
7) 3-Phospho-D-glyceroyl phosphate <=> 3-Phospho-D-glycerate. Reaction R01512 (pgk), as in step 3 of module M00002.
8) 3-Phospho-D-glycerate <=> 2-Phospho-D-glycerate. Reaction R01518 (gpmI), as in step 4 of module M00002.
9) 2-Phospho-D-glycerate <=> Phosphoenolpyruvate. Reaction R00658 (eno), as in step 5 of module M00002.
10) Phosphoenolpyruvate => Pyruvate. Reaction R00200 (pyk), as in step 6 of module M00002.

[Reductive pentose phosphate cycle (Calvin cycle) (module M00165, partly present)]
1) CO2 + D-Ribulose 1,5-bisphosphate => 3-Phospho-D-glycerate. Reaction R00024.
2) 3-Phospho-D-glycerate <=> 3-Phospho-D-glyceroyl phosphate. Reaction R01512 (pgk), as in step 3 of module M00002.
3) 3-Phospho-D-glyceroyl phosphate <=> D-Glyceraldehyde 3-phosphate. Reaction R01061 (gap, gapA), as in step 2 of module M00002.
4) D-Glyceraldehyde 3-phosphate <=> Glycerone phosphate. Reaction R01015 (tpiA), as in step 1 of module M00002.
5) D-Glyceraldehyde 3-phosphate + Glycerone phosphate <=> D-Fructose 1,6-bisphosphate. Reaction R01068 (fbaA), as in step 4 of module M00001.
6) D-Fructose 1,6-bisphosphate => D-Fructose 6-phosphate. D-Fructose 1,6-bisphosphate + H2O <=> D-Fructose 6-phosphate + Orthophosphate (R00762, EC 3.1.3.11). Catalysed by fructose-1,6-bisphosphatase I: fbp (T19A02B_3449).
7) D-Fructose 6-phosphate + D-Glyceraldehyde 3-phosphate <=> D-Erythrose 4-phosphate + D-Xylulose 5-phosphate. Reaction R01067.
8) D-Erythrose 4-phosphate + Glycerone phosphate => Sedoheptulose 1,7-bisphosphate. Sedoheptulose 1,7-bisphosphate <=> Glycerone phosphate + D-Erythrose 4-phosphate (R01829, EC 4.1.2.13). Catalysed by fructose-bisphosphate aldolase, class II: fbaA.
9) From the product of step 7: D-Erythrose 4-phosphate + D-Fructose 6-phosphate <=> Sedoheptulose 7-phosphate + D-Glyceraldehyde 3-phosphate. Sedoheptulose 7-phosphate + D-Glyceraldehyde 3-phosphate <=> D-Erythrose 4-phosphate + D-Fructose 6-phosphate (R08575, EC 2.2.1.2). Catalysed by transaldolase: tal (T19A02B_1913).
10) From the product of step 8: Sedoheptulose 1,7-bisphosphate => Sedoheptulose 7-phosphate. Reaction R01845.
11) Sedoheptulose 7-phosphate + D-Glyceraldehyde 3-phosphate <=> D-Ribose 5-phosphate + D-Xylulose 5-phosphate. Reaction R01641.
12) D-Ribose 5-phosphate <=> D-Ribulose 5-phosphate (R01056, EC 5.3.1.6). Catalysed by ribose 5-phosphate isomerase B: rpiB (T19A02B_2979).
13) From the product of step 11: D-Xylulose 5-phosphate <=> D-Ribulose 5-phosphate. Reaction R01529.
14) D-Ribulose 5-phosphate => D-Ribulose 1,5-bisphosphate. Reaction R01523.

[Glycine cleavage system (module M00621, partly present)]
1) Glycine + Lipoylprotein => [Protein]-S8-aminomethyldihydrolipoyllysine + CO2. Reaction R03425.
2) [Protein]-S8-aminomethyldihydrolipoyllysine + Tetrahydrofolate <=> Dihydrolipoylprotein + 5,10-Methylenetetrahydrofolate + Ammonia (R04125, EC 2.1.2.10). Catalysed by glycine cleavage system T protein (aminomethyltransferase): gcvT (T19A02B_0808).
3) Dihydrolipoylprotein => Lipoylprotein. Dihydrolipoylprotein + NAD+ <=> Lipoylprotein + NADH + H+ (R03815, EC 1.8.1.4). Catalysed by dihydrolipoyl dehydrogenase: lpdA, odhL.
4) From the substrate of step 2: Glycine + Tetrahydrofolate => Ammonia + 5,10-Methylenetetrahydrofolate. Glycine + Tetrahydrofolate + NAD+ <=> 5,10-Methylenetetrahydrofolate + Ammonia + CO2 + NADH + H+ (R01221, EC 1.4.1.27). Catalysed by dihydrolipoyl dehydrogenase: lpdA, odhL; glycine cleavage system T protein (aminomethyltransferase): gcvT; glycine cleavage system H protein: gcvH (T19A02B_2747).

[Further reactions]
* Acetyl-CoA => Malonyl-CoA. ATP + Acetyl-CoA + HCO3- <=> ADP + Orthophosphate + Malonyl-CoA (R00742, EC 6.4.1.2). Catalysed by acetyl-CoA carboxylase, biotin carboxylase subunit: accC (T19A02B_3635); acetyl-CoA carboxylase carboxyl transferase subunit beta: accD (T19A02B_3863); acetyl-CoA carboxylase biotin carboxyl carrier protein: accB (T19A02B_3636).
* Propanoyl-CoA => (S)-Methylmalonyl-CoA. ATP + Propanoyl-CoA + HCO3- <=> ADP + Orthophosphate + (S)-Methylmalonyl-CoA (R01859, EC 6.4.1.3). Catalysed by propionyl-CoA carboxylase beta subunit: pccB (T19A02B_3431).
* (R)-Methylmalonyl-CoA <=> Succinyl-CoA (R00833, EC 5.4.99.2). Catalysed by methylmalonyl-CoA mutase: mutA (T19A02B_2330), scpA (T19A02B_2331).
* (S)-3-Hydroxybutanoyl-CoA <=> Acetoacetyl-CoA. (S)-3-Hydroxybutanoyl-CoA + NAD+ <=> Acetoacetyl-CoA + NADH + H+ (R01975, EC 1.1.1.35). Catalysed by 3-hydroxyacyl-CoA dehydrogenase: fadN (T19A02B_2264).
* Acetoacetyl-CoA <=> Acetyl-CoA. 2 Acetyl-CoA <=> CoA + Acetoacetyl-CoA (R00238, EC 2.3.1.9). Catalysed by acetyl-CoA C-acetyltransferase: phaA (T19A02B_3959).
* Pyruvate => Oxaloacetate. ATP + Pyruvate + HCO3- <=> ADP + Orthophosphate + Oxaloacetate (R00344, EC 6.4.1.1). Catalysed by pyruvate carboxylase: pyc (T19A02B_1565); pyruvate carboxylase subunit A: accC (T19A02B_3430).
* Glycine => L-Serine. 5,10-Methylenetetrahydrofolate + Glycine + H2O <=> Tetrahydrofolate + L-Serine (R00945, EC 2.1.2.1). Catalysed by glycine hydroxymethyltransferase: glyA (T19A02B_1060).
* Acetate => Acetyl-CoA. ATP + Acetate + CoA <=> AMP + Diphosphate + Acetyl-CoA (R00235, EC 6.2.1.1). Catalysed by acetyl-CoA synthetase: acs (T19A02B_0171).
* Formate + Tetrahydrofolate => 10-Formyltetrahydrofolate. Tetrahydrofolate + Formate + ATP <=> ADP + Orthophosphate + 10-Formyltetrahydrofolate (R00943, EC 6.3.4.3). Catalysed by formate--tetrahydrofolate ligase: fhs (T19A02B_2521).
* 10-Formyltetrahydrofolate => 5,10-Methenyltetrahydrofolate. 5,10-Methenyltetrahydrofolate + H2O <=> 10-Formyltetrahydrofolate + H+ (R01655, EC 3.5.4.9). Catalysed by methylenetetrahydrofolate dehydrogenase (NADP+) / methenyltetrahydrofolate cyclohydrolase: folD (T19A02B_1260).
* 5,10-Methenyltetrahydrofolate => 5,10-Methylenetetrahydrofolate. 5,10-Methylenetetrahydrofolate + NADP+ <=> 5,10-Methenyltetrahydrofolate + NADPH (R01220, EC 1.5.1.5). Catalysed by methylenetetrahydrofolate dehydrogenase (NADP+) / methenyltetrahydrofolate cyclohydrolase: folD.
* Oxaloacetate => Phosphoenolpyruvate. ATP + Oxaloacetate <=> ADP + Phosphoenolpyruvate + CO2 (R00341, EC 4.1.1.49). Catalysed by phosphoenolpyruvate carboxykinase (ATP): pckA (T19A02B_3921).
* 3-Phosphonooxypyruvate => O-Phospho-L-serine. O-Phospho-L-serine + 2-Oxoglutarate <=> 3-Phosphonooxypyruvate + L-Glutamate (R04173, EC 2.6.1.52). Catalysed by phosphoserine aminotransferase: serC (T19A02B_1589).
* Pyruvate => Acetyl-CoA. Pyruvate + CoA + NAD+ <=> Acetyl-CoA + CO2 + NADH + H+ (R00209, EC 1.2.1.104). Catalysed by pyruvate dehydrogenase E1 component subunit alpha: pdhA (T19A02B_1694); pyruvate dehydrogenase E1 component subunit beta: T19A02B_3466; dihydrolipoyl dehydrogenase: lpdA, odhL.
* 2-Oxoglutarate => Succinyl-CoA. 2-Oxoglutarate + CoA + NAD+ <=> Succinyl-CoA + CO2 + NADH + H+ (R08549, EC 1.2.1.105). Catalysed by 2-oxoglutarate dehydrogenase E1 component: sucA; dihydrolipoyl dehydrogenase: lpdA, odhL.
* alpha-D-Glucose 6-phosphate <=> beta-D-Fructose 6-phosphate (R02740, EC 5.3.1.9). Catalysed by glucose-6-phosphate isomerase: pgi.
* L-Serine => Ammonia + Pyruvate. L-Serine <=> Pyruvate + Ammonia (R00220, EC 4.3.1.19). Catalysed by threonine dehydratase: ilvA (T19A02B_1648).

[Modules complete in this genome]
* Citrate cycle, first carbon oxidation, oxaloacetate => 2-oxoglutarate (M00010)
* Citrate cycle, second carbon oxidation, 2-oxoglutarate => oxaloacetate (M00011)
* Glyoxylate cycle (M00012)
* Glycolysis, core module involving three-carbon compounds (M00002)
* Pentose phosphate pathway, non-oxidative phase, fructose-6P => ribose-5P (M00007)
